One carbon pool by folate - Francisella tularensis subsp. holarctica F92
KEGG pathway fts00670
Organism: Francisella tularensis subsp. holarctica F92 (Prokaryotes > Bacteria > other Gammaproteobacteria > Francisella)
Projected from a reference pathway through KEGG orthologs, so not all of it need apply to this organism.
Only part of this genome's gene assignments is listed here.
Class: Metabolism > Metabolism of cofactors and vitamins

C1-unit interconversion, prokaryotes (module M00140, partly present)
Step 1: Tetrahydrofolate <=> 5,10-Methylenetetrahydrofolate. 5,10-Methylenetetrahydrofolate + Glycine + H2O <=> Tetrahydrofolate + L-Serine (R00945, EC 2.1.2.1). Catalysed by glycine hydroxymethyltransferase: glyA (F92_03855).
Step 2: 5,10-Methylenetetrahydrofolate <=> 5,10-Methenyltetrahydrofolate. 5,10-Methylenetetrahydrofolate + NADP+ <=> 5,10-Methenyltetrahydrofolate + NADPH (R01220, EC 1.5.1.5). Catalysed by methylenetetrahydrofolate dehydrogenase (NADP+) / methenyltetrahydrofolate cyclohydrolase: F92_02135.
Step 3: 5,10-Methenyltetrahydrofolate <=> 10-Formyltetrahydrofolate. 5,10-Methenyltetrahydrofolate + H2O <=> 10-Formyltetrahydrofolate + H+ (R01655, EC 3.5.4.9). Catalysed by methylenetetrahydrofolate dehydrogenase (NADP+) / methenyltetrahydrofolate cyclohydrolase: F92_02135.
Step 4: 10-Formyltetrahydrofolate <=> Tetrahydrofolate. Reaction R00943.

Further reactions
* L-Methionine => S-Adenosyl-L-methionine. Orthophosphate + Diphosphate + S-Adenosyl-L-methionine <=> ATP + L-Methionine + H2O (R00177, EC 2.5.1.6). Catalysed by S-adenosylmethionine synthetase: F92_09635.
* 5,10-Methylenetetrahydrofolate <=> Dihydrofolate. dUMP + 5,10-Methylenetetrahydrofolate <=> Dihydrofolate + dTMP (R02101, EC 2.1.1.45). Catalysed by thymidylate synthase: thyA (F92_03925).
* Dihydrofolate <=> Tetrahydrofolate. Tetrahydrofolate + NAD+ <=> Dihydrofolate + NADH + H+ (R00936, EC 1.5.1.3). Catalysed by dihydrofolate reductase: F92_01240.
* Dihydrofolate <=> Tetrahydrofolate. Tetrahydrofolate + NADP+ <=> Dihydrofolate + NADPH + H+ (R00939, EC 1.5.1.3). Catalysed by dihydrofolate reductase: F92_01240.
* Folinic acid => 5,10-Methenyltetrahydrofolate. ATP + Folinic acid + H+ <=> ADP + Orthophosphate + 5,10-Methenyltetrahydrofolate (R02301, EC 6.3.3.2). Catalysed by 5-formyltetrahydrofolate cyclo-ligase: F92_03975.
* 5,10-Methenyltetrahydrofolate => Tetrahydrofolate. 5'-Phosphoribosylglycinamide + 5,10-Methenyltetrahydrofolate + H2O <=> 5'-Phosphoribosyl-N-formylglycinamide + Tetrahydrofolate (R04326, EC 2.1.2.2). Catalysed by phosphoribosylglycinamide formyltransferase 1: F92_02150.
* 10-Formyltetrahydrofolate <=> Tetrahydrofolate. 10-Formyltetrahydrofolate + 5'-Phosphoribosylglycinamide <=> Tetrahydrofolate + 5'-Phosphoribosyl-N-formylglycinamide (R04325, EC 2.1.2.2). Catalysed by phosphoribosylglycinamide formyltransferase 1: F92_02150.
* 10-Formyltetrahydrofolate <=> Tetrahydrofolate. 10-Formyltetrahydrofolate + 1-(5'-Phosphoribosyl)-5-amino-4-imidazolecarboxamide <=> Tetrahydrofolate + 1-(5'-Phosphoribosyl)-5-formamido-4-imidazolecarboxamide (R04560, EC 2.1.2.3). Catalysed by phosphoribosylaminoimidazolecarboxamide formyltransferase / IMP cyclohydrolase: purH (F92_10685).
* Folate => Tetrahydrofolate. Tetrahydrofolate + 2 NAD+ <=> Folate + 2 NADH + 2 H+ (R00937, EC 1.5.1.3). Catalysed by dihydrofolate reductase: F92_01240.
* Folate => Tetrahydrofolate. Tetrahydrofolate + 2 NADP+ <=> Folate + 2 NADPH + 2 H+ (R00940, EC 1.5.1.3). Catalysed by dihydrofolate reductase: F92_01240.
* Folate <=> Dihydrofolate. Dihydrofolate + NAD+ <=> Folate + NADH + H+ (R02235, EC 1.5.1.3). Catalysed by dihydrofolate reductase: F92_01240.
* Folate <=> Dihydrofolate. Dihydrofolate + NADP+ <=> Folate + NADPH + H+ (R02236, EC 1.5.1.3). Catalysed by dihydrofolate reductase: F92_01240.

Other genes on the map
* F92_02600: glycine cleavage system P protein (glycine dehydrogenase) subunit 1 [K00282; EC 1.4.4.2]
* F92_02605: glycine cleavage system P protein (glycine dehydrogenase) subunit 2 [K00283; EC 1.4.4.2]
* F92_01675: dihydrolipoyl dehydrogenase [K00382; EC 1.8.1.4]
* F92_07865: glycine cleavage system protein H [K02437]
